Fatty acid activation in an organism or community that the file does not name
Subsystem of SRR9222496.asm1 (Gibbons-Lab/2021_microbiome_course_data), a genome-scale metabolic model of an organism or community that the file does not name. It holds 4 reactions and 1 gene.
The model file names no subsystems; reactions are grouped by the subsystem or pathway that their identifiers have in BiGG, VMH, KEGG or MetaCyc, so a group may be only a fragment of its pathway.

1. Fatty acid  CoA ligase  hexadecanoate, EC 6.2.1.3
   ATP + Coenzyme A + Hexadecanoate (n-C16:0) -> AMP + Palmitoyl-CoA (n-C16:0CoA) + Diphosphate  (cytosol)
   Genes: k141_73_93

2. Fatty acid  CoA ligase  hexadecenoate
   ATP + Coenzyme A + Hexadecenoate (n-C16:1) -> AMP + Hexadecenoyl-CoA (n-C16:1CoA) + Diphosphate  (cytosol)
   Genes: k141_73_93

3. Fatty acid  CoA ligase  octadecenoate
   ATP + Coenzyme A + Octadecenoate (n-C18:1) -> AMP + Octadecenoyl-CoA (n-C18:1CoA) + Diphosphate  (cytosol)
   Genes: k141_73_93

4. Fatty-acid--CoA ligase (octanoate), EC 6.2.1.3
   ATP + Coenzyme A + Octanoate (n-C8:0) -> AMP + Octanoyl-CoA (n-C8:0CoA) + Diphosphate  (cytosol)